poly(ribitol phosphate) wall teichoic acid biosynthesis II (S. aureus) in an organism or community that the file does not name
Subsystem of YL27 (AGStecher/OMM12-Resource), a genome-scale metabolic model of an organism or community that the file does not name. It holds 4 reactions and 3 genes.

reaction | equation | compartment | EC | gene rule | PMID
ATP phosphohydrolase (protein-secreting) | H2O + ATP => H+ + ADP + Phosphate | cytosol | 7.1.2.2, 3.6.3.14 | QQR08470_1 and QQR08475_1 | -
UDP-N-acetyl-D-glucosamine 2-epimerase | H2O + UDP-N-acetylglucosamine => UDP + N-Acetyl-D-mannosamine | cytosol | 5.1.3.14 | QQR08296_1 | -
UDP-N-acetyl-D-glucosamine 2-epimerase | UDP-N-acetylglucosamine <=> UDP-N-acetyl-D-mannosamine | cytosol | 5.1.3.14 | QQR08296_1 | -
N-acetyl-D-mannosamine N-acetylmannosaminohydrolase | H2O + UDP-N-acetyl-D-mannosamine => UDP + N-Acetyl-D-mannosamine | cytosol | 5.1.3.14 | QQR08296_1 | -